Cardiolipin Biosynthesis CL(14:0/14:1(9Z)/16:1(9Z)/24:1(9Z)) (SMP0007732, PW008590)

Organism: Saccharomyces cerevisiae
Category: Metabolite Pathway / Metabolic

Description:
The biosynthesis of cardiolipin (CL) begins in the endoplasmic reticulum. Glycerone phosphate interacts with an NADPH resulting in the release of NADP and glycerol 3-phosphate. Glycerol 3-phosphate reacts with glycerol-3-phosphate O-acyltransferase resulting in the release of 1-acyl-sn-glycerol 3-phosphate (lysophosphatidic acid or LysoPA). The resulting compound reacts with an acyl-CoA via lysophosphatidate acyltransferase, resulting in the release of a phosphatidic acid (PA or 1,2-diacyl-sn-glycerol 3-phosphate). Phosphatidic acid is transported to the mitochondrial outer membrane. Once in, it gets transported into the mitochondrial inner membrane. The phosphatidic acid reacts with cytidine triphosphate through a phosphatidate cytidyltransferase resulting in the release of a CDP-diacylglycerol (CDP-DG). The resulting compound reacts with a glycerol 3-phosphate through a CDP-diacylglycerol-glycerol-3-phosphate 3-phosphatidyltransferase resulting in the release of cytidine monophosphate and phosphatidylglycerophosphate (PGP). PGP reacts with phosphatidylglycerophosphatase GEP4 resulting in the release of phosphatidylglycerol (PG). PG reacts with a CDP-DG through a cardiolipin synthase resulting in the release of CL and cytidine monophosphate. Cardiolipin remodelling begins with the removal of an acyl chain to form 1-monolysocardiolipin (1-MLCL) via the lipase Cld1p. This is followed by the enzyme Taz1p transferring an acyl chain from a phospholipid (e.g. phosphatidylcholine) to reform cardiolipin.

Proteins:
Glycerol-3-phosphate O-acyltransferase 2 (GPT2, P36148); Glycerol-3-phosphate O-acyltransferase 1 (SCT1, P32784); acyl-CoA:lyso-phospholipid acyltransferase (ALE1, Q08548); Probable 1-acyl-sn-glycerol-3-phosphate acyltransferase (SLC1, P33333); Lipase 4 (TGL4, P36165); Lysophosphatidic acid:oleoyl-CoA acyltransferase 1 (LOA1, Q06508); Lipase 5 (TGL5, Q12043); CDP-diacylglycerol--glycerol-3-phosphate 3-phosphatidyltransferase (PGS1, P25578); Phosphatidate cytidylyltransferase, mitochondrial (TAM41, P53230); Phosphatidylglycerophosphatase GEP4, mitochondrial (GEP4, P38812); Protein UPS1, mitochondrial (UPS1, Q05776); Mitochondrial distribution and morphology protein 34 (MDM34, P53083); Phosphatidate cytidylyltransferase (CDS1, P38221); Mitochondrial distribution and morphology protein 35 (MDM35, O60200); Maintenance of mitochondrial morphology protein 1 (MMM1, P41800); Mitochondrial distribution and morphology protein 10 (MDM10, P18409); Mitochondrial distribution and morphology protein 12 (MDM12, Q92328); Cardiolipin synthase (CMP-forming) (CRD1, Q07560); lipase Cldp1 (CENPK1137D_3078, N1P9W4); transacylase Taz1p (CENPK1137D_1833, N1NWI7)

Metabolites:
(2E)-Hexadecenoyl-CoA; 1-MLCL(0:0/14:0/14:1(9Z)/16:1(9Z)); 1-palmitoylglycerol 3-phosphate; 2-MLCL(14:0/14:1(9Z)/16:1(9Z)/0:0); CDP-DG(14:0/14:1(9Z)); CDP-DG(16:1(9Z)/24:1(9Z)); CL(14:0/14:1(9Z)/16:1(9Z)/24:1(9Z)); Coenzyme A; Cytidine monophosphate; Cytidine triphosphate; Glycerol 3-phosphate; Glycerone phosphate; Hydrogen Ion; NADP; NADPH; PA(14:0/14:1(9Z)); PG(16:0/16:0); PGP(16:0/16:0); Palmityl-CoA; Phosphate; Pyrophosphate; Water

Reactions:
1. Hydrogen Ion + Glycerone phosphate + NADPH => NADP + Glycerol 3-phosphate
2. (2E)-Hexadecenoyl-CoA + Glycerol 3-phosphate => Coenzyme A + 1-palmitoylglycerol 3-phosphate; enzyme: Glycerol-3-phosphate O-acyltransferase (GPT2, SCT1)
3. Palmityl-CoA + 1-palmitoylglycerol 3-phosphate => Coenzyme A + PA(14:0/14:1(9Z)); enzyme: oleoyl-CoA: lysophosphatidate acyltransferase (LOA1, ALE1, TGL4, SLC1, TGL5)
4. Transport: PA(14:0/14:1(9Z)) [Mitochondrial Outer Membrane] => PA(14:0/14:1(9Z)) [Inner Membrane]; transporter: Ups1/Mdm35p heterodimer (UPS1, MDM35)
5. Transport: PA(14:0/14:1(9Z)) [Endoplasmic Reticulum] => PA(14:0/14:1(9Z)) [Mitochondrial Outer Membrane]; transporter: ERMES COMPLEX (MMM1, MDM12, MDM10, MDM34)
6. PA(14:0/14:1(9Z)) + Cytidine triphosphate + Hydrogen Ion => CDP-DG(14:0/14:1(9Z)) + Pyrophosphate; enzyme: Phosphatidate cytidylyltransferase (CDS1, TAM41); EC 2.7.7.41
7. CDP-DG(14:0/14:1(9Z)) + Glycerol 3-phosphate => Cytidine monophosphate + PGP(16:0/16:0) + Hydrogen Ion; enzyme: CDP-diacylglycerol--glycerol-3-phosphate 3-phosphatidyltransferase (PGS1); EC 2.7.8.5
8. Water + PGP(16:0/16:0) => PG(16:0/16:0) + Phosphate; enzyme: Phosphatidylglycerophosphatase GEP4, mitochondrial (GEP4); EC 3.1.3.27
9. PG(16:0/16:0) + CDP-DG(16:1(9Z)/24:1(9Z)) => Cytidine monophosphate + CL(14:0/14:1(9Z)/16:1(9Z)/24:1(9Z)) + Hydrogen Ion; enzyme: Cardiolipin synthase (CMP-forming) (CRD1); EC 2.7.8.41
10. CL(14:0/14:1(9Z)/16:1(9Z)/24:1(9Z)) => CL(14:0/14:1(9Z)/16:1(9Z)/24:1(9Z)) (the change is not specified)
11. CL(14:0/14:1(9Z)/16:1(9Z)/24:1(9Z)) => 1-MLCL(0:0/14:0/14:1(9Z)/16:1(9Z)); enzyme: lipase Cldp1 (CENPK1137D_3078)
12. 1-MLCL(0:0/14:0/14:1(9Z)/16:1(9Z)) => 2-MLCL(14:0/14:1(9Z)/16:1(9Z)/0:0)
13. 2-MLCL(14:0/14:1(9Z)/16:1(9Z)/0:0) => 2-MLCL(14:0/14:1(9Z)/16:1(9Z)/0:0) (the change is not specified)
14. 2-MLCL(14:0/14:1(9Z)/16:1(9Z)/0:0) => CL(14:0/14:1(9Z)/16:1(9Z)/24:1(9Z)); enzyme: transacylase Taz1p (CENPK1137D_1833)

References:
PMID 8196651, PMID 7961476, PMID 15210723, PMID 7476212, PMID 8789261, PMID 9169874, PMID 11544256, PMID 8196765, PMID 24374639, PMID 7608137, PMID 1332308, PMID 8972579, PMID 8203164